A KEGG organism pathway
Organism: Staphylococcus aureus subsp. aureus FDAARGOS_5 (Prokaryotes > Bacteria > Bacilli > Staphylococcus)
The steps and any description are KEGG's general ones. This genome's genes are matched to them by orthology.

## Reaction sequence 1
Step 1: beta-D-Glucose 6-phosphate => D-Glucono-1,5-lactone 6-phosphate. beta-D-Glucose 6-phosphate + NADP+ <=> D-Glucono-1,5-lactone 6-phosphate + NADPH + H+ (R02736, EC 1.1.1.363, 1.1.1.49). Catalysed by glucose-6-phosphate 1-dehydrogenase: X998_1516. Alternatively: beta-D-Glucose 6-phosphate + NAD+ <=> D-Glucono-1,5-lactone 6-phosphate + NADH + H+ (R10907, EC 1.1.1.363). Catalysed by glucose-6-phosphate 1-dehydrogenase: X998_1516.
Step 2: D-Glucono-1,5-lactone 6-phosphate => 6-Phospho-D-gluconate. D-Glucono-1,5-lactone 6-phosphate + H2O <=> 6-Phospho-D-gluconate (R02035, EC 3.1.1.31). Catalysed by 6-phosphogluconolactonase: X998_1977.
Step 3: 6-Phospho-D-gluconate => D-Ribulose 5-phosphate. 6-Phospho-D-gluconate + NADP+ <=> D-Ribulose 5-phosphate + CO2 + NADPH + H+ (R01528, EC 1.1.1.44). Catalysed by 6-phosphogluconate dehydrogenase: X998_1522. Alternatively: 6-Phospho-D-gluconate + NAD+ <=> D-Ribulose 5-phosphate + CO2 + NADH + H+ (R10221, EC 1.1.1.343). Catalysed by 6-phosphogluconate dehydrogenase: X998_1522.
Step 4: D-Ribulose 5-phosphate <=> D-Xylulose 5-phosphate (R01529, EC 5.1.3.1). Catalysed by ribulose-phosphate 3-epimerase: X998_1223.
Step 5: From the product of step 3: D-Ribulose 5-phosphate <=> D-Ribose 5-phosphate. D-Ribose 5-phosphate <=> D-Ribulose 5-phosphate (R01056, EC 5.3.1.6). Catalysed by ribose 5-phosphate isomerase A: X998_2320.
Step 6: D-Ribose 5-phosphate + D-Xylulose 5-phosphate <=> Sedoheptulose 7-phosphate + D-Glyceraldehyde 3-phosphate. Sedoheptulose 7-phosphate + D-Glyceraldehyde 3-phosphate <=> D-Ribose 5-phosphate + D-Xylulose 5-phosphate (R01641, EC 2.2.1.1). Catalysed by transketolase: tkt (X998_1352).
Step 7: Sedoheptulose 7-phosphate + D-Glyceraldehyde 3-phosphate <=> D-Erythrose 4-phosphate + D-Fructose 6-phosphate (R08575, EC 2.2.1.2). Catalysed by transaldolase: X998_1795.
Step 8: D-Erythrose 4-phosphate + D-Xylulose 5-phosphate <=> D-Fructose 6-phosphate + D-Glyceraldehyde 3-phosphate. D-Fructose 6-phosphate + D-Glyceraldehyde 3-phosphate <=> D-Erythrose 4-phosphate + D-Xylulose 5-phosphate (R01067, EC 2.2.1.1). Catalysed by transketolase: tkt.
Step 9: D-Fructose 6-phosphate <=> alpha-D-Glucose 6-phosphate. alpha-D-Glucose 6-phosphate <=> D-Fructose 6-phosphate (R13199, EC 5.3.1.9). Catalysed by glucose-6-phosphate isomerase: X998_0940.
Step 10: alpha-D-Glucose 6-phosphate <=> beta-D-Glucose 6-phosphate (R02739, EC 5.3.1.9). Catalysed by glucose-6-phosphate isomerase: X998_0940.

## Reaction sequence 2
Step 1: D-Ribulose 5-phosphate + Formaldehyde <=> D-arabino-Hex-3-ulose 6-phosphate (R05338, EC 4.1.2.43). Catalysed by 3-hexulose-6-phosphate synthase: hxlA (X998_0612).
Step 2: D-arabino-Hex-3-ulose 6-phosphate <=> D-Fructose 6-phosphate (R05339, EC 5.3.1.27). Catalysed by 6-phospho-3-hexuloisomerase: hxlB (X998_0613).
Step 3: D-Fructose 6-phosphate => D-Fructose 1,6-bisphosphate. ATP + D-Fructose 6-phosphate <=> ADP + D-Fructose 1,6-bisphosphate (R00756, EC 2.7.1.11). Catalysed by 6-phosphofructokinase 1: pfkA (X998_1714).
Step 4: D-Fructose 1,6-bisphosphate <=> D-Glyceraldehyde 3-phosphate. D-Fructose 1,6-bisphosphate <=> Glycerone phosphate + D-Glyceraldehyde 3-phosphate (R01068, EC 4.1.2.13). Catalysed by fructose-bisphosphate aldolase, class I: X998_2588; fructose-bisphosphate aldolase, class II: fba (X998_2104).

## Further reactions
- D-Ribose 5-phosphate <=> 5-Phospho-alpha-D-ribose 1-diphosphate. ATP + D-Ribose 5-phosphate <=> AMP + 5-Phospho-alpha-D-ribose 1-diphosphate (R01049, EC 2.7.6.1). Catalysed by ribose-phosphate pyrophosphokinase: X998_0531.
- D-Fructose 1,6-bisphosphate => D-Fructose 6-phosphate. D-Fructose 1,6-bisphosphate + H2O <=> D-Fructose 6-phosphate + Orthophosphate (R00762, EC 3.1.3.11). Catalysed by fructose-1,6-bisphosphatase III: X998_2499.
- alpha-D-Glucose 6-phosphate <=> beta-D-Fructose 6-phosphate (R02740, EC 5.3.1.9). Catalysed by glucose-6-phosphate isomerase: X998_0940.
- D-Gluconic acid => 6-Phospho-D-gluconate. ATP + D-Gluconic acid <=> ADP + 6-Phospho-D-gluconate (R01737, EC 2.7.1.12). Catalysed by gluconokinase: gntK (X998_2485).
- D-Ribose <=> D-Ribose 5-phosphate. ATP + D-Ribose <=> ADP + D-Ribose 5-phosphate (R01051, EC 2.7.1.15). Catalysed by ribokinase: rbsK (X998_0244).
- alpha-D-Ribose 1-phosphate <=> D-Ribose 5-phosphate (R01057, EC 5.4.2.2, 5.4.2.7). Catalysed by phosphoglucomutase: X998_2473; phosphopentomutase: deoB (X998_0119).
- 2-Deoxy-D-ribose 1-phosphate <=> 2-Deoxy-D-ribose 5-phosphate (R02749, EC 5.4.2.7). Catalysed by phosphopentomutase: deoB.
- 2-Deoxy-D-ribose 5-phosphate <=> D-Glyceraldehyde 3-phosphate. 2-Deoxy-D-ribose 5-phosphate <=> D-Glyceraldehyde 3-phosphate + Acetaldehyde (R01066, EC 4.1.2.4). Catalysed by deoxyribose-phosphate aldolase: deoC (X998_0118), deoC (X998_2116).
- Deoxyribose <=> 2-Deoxy-D-ribose 5-phosphate. 2-Deoxy-D-ribose 5-phosphate + ADP <=> Deoxyribose + ATP (R02750, EC 2.7.1.15). Catalysed by ribokinase: rbsK.

The pathway described above: Pentose phosphate pathway - Staphylococcus aureus subsp. aureus FDAARGOS_5
KEGG pathway sauf00030
Class: Metabolism > Carbohydrate metabolism

The pentose phosphate pathway is a process of glucose turnover that produces NADPH as reducing equivalents and pentoses as essential parts of nucleotides. There are two different phases in the pathway. One is irreversible oxidative phase in which glucose-6P is converted to ribulose-5P by oxidative decarboxylation, and NADPH is generated. The other is reversible non-oxidative phase in which phosphorylated sugars are interconverted to generate xylulose-5P, ribulose-5P, and ribose-5P. Phosphoribosyl pyrophosphate (PRPP) formed from ribose-5P is an activated compound used in the biosynthesis of histidine and purine/pyrimidine nucleotides. This pathway map also shows the Entner-Doudoroff pathway where 6-P-gluconate is dehydrated and then cleaved into pyruvate and glyceraldehyde-3P.

## Modules complete in this genome
- Formaldehyde assimilation, ribulose monophosphate pathway (M00345)
- Pentose phosphate pathway (Pentose phosphate cycle) (M00004)
- PRPP biosynthesis, ribose-5P => PRPP (M00005)
- Pentose phosphate pathway, oxidative phase, glucose-6P => ribulose-5P (M00006)
- Pentose phosphate pathway, non-oxidative phase, fructose-6P => ribose-5P (M00007)
- Pentose phosphate pathway, archaea, fructose-6P => ribose-5P (M00580)
